irreversible_cochliobolus_maize_leaf_community (niazchebuet/mazie_CH): Glycolysis / Gluconeogenesis (part 5 of 5)
Organism: an organism or community that the file does not name
112 reactions and 154 genes.
The model file names no subsystems; reactions are grouped by the subsystem or pathway that their identifiers have in BiGG, VMH, KEGG or MetaCyc, so a group may be only a fragment of its pathway.

104. ATP 3-phospho-D-glycerate 1-phosphotransferase (rev) (R01512[q]_REV)
   ADP + 3-Phospho-D-Glyceroyl Phosphate -> 3-Phospho-D-Glycerate + ATP  (q)
   Genes: AC234201.1_FGP003 or GRMZM2G091490 or AC234201.1_FGP003 or GRMZM2G458728 or AC234201.1_FGP003 or GRMZM2G085547 or AC234201.1_FGP003 or GRMZM2G366919 or AC234201.1_FGP003 or GRMZM2G127591 or AC234201.1_FGP003 or GRMZM2G014934 or AC234201.1_FGP003 or gln6 or AC234201.1_FGP003 or GRMZM5G850455 or AC234201.1_FGP003 or GRMZM2G004222 or AC234201.1_FGP003 or GRMZM2G083016 or AC234201.1_FGP003 or GRMZM5G811022 or AC234201.1_FGP003 or GRMZM2G051806 or AC234201.1_FGP003 or GRMZM2G089136 or AC234201.1_FGP003 or GRMZM2G382914 or AC234201.1_FGP003 or GRMZM2G047028 or AC234201.1_FGP003 or GRMZM5G807350 or AC234201.1_FGP003 or GRMZM2G013783 or AC234201.1_FGP003 or GRMZM2G003724 or AC234201.1_FGP003 or GRMZM2G054361 or GRMZM2G091490 or GRMZM2G458728 or GRMZM2G091490 or GRMZM2G085547 or GRMZM2G091490 or GRMZM2G366919 or GRMZM2G091490 or GRMZM2G127591 or GRMZM2G091490 or GRMZM2G014934 or GRMZM2G091490 or gln6 or GRMZM2G091490 or GRMZM5G850455 or GRMZM2G091490 or GRMZM2G004222 or GRMZM2G091490 or GRMZM2G083016 or GRMZM2G091490 or GRMZM5G811022 or GRMZM2G091490 or GRMZM2G051806 or GRMZM2G091490 or GRMZM2G089136 or GRMZM2G091490 or GRMZM2G382914 or GRMZM2G091490 or GRMZM2G047028 or GRMZM2G091490 or GRMZM5G807350 or GRMZM2G091490 or GRMZM2G013783 or GRMZM2G091490 or GRMZM2G003724 or GRMZM2G091490 or GRMZM2G054361 or GRMZM2G458728 or GRMZM2G085547 or GRMZM2G458728 or GRMZM2G366919 or GRMZM2G458728 or GRMZM2G127591 or GRMZM2G458728 or GRMZM2G014934 or GRMZM2G458728 or gln6 or GRMZM2G458728 or GRMZM5G850455 or GRMZM2G458728 or GRMZM2G004222 or GRMZM2G458728 or GRMZM2G083016 or GRMZM2G458728 or GRMZM5G811022 or GRMZM2G458728 or GRMZM2G051806 or GRMZM2G458728 or GRMZM2G089136 or GRMZM2G458728 or GRMZM2G382914 or GRMZM2G458728 or GRMZM2G047028 or GRMZM2G458728 or GRMZM5G807350 or GRMZM2G458728 or GRMZM2G013783 or GRMZM2G458728 or GRMZM2G003724 or GRMZM2G458728 or GRMZM2G054361 or GRMZM2G085547 or GRMZM2G366919 or GRMZM2G085547 or GRMZM2G127591 or GRMZM2G085547 or GRMZM2G014934 or GRMZM2G085547 or gln6 or GRMZM2G085547 or GRMZM5G850455 or GRMZM2G085547 or GRMZM2G004222 or GRMZM2G085547 or GRMZM2G083016 or GRMZM2G085547 or GRMZM5G811022 or GRMZM2G085547 or GRMZM2G051806 or GRMZM2G085547 or GRMZM2G089136 or GRMZM2G085547 or GRMZM2G382914 or GRMZM2G085547 or GRMZM2G047028 or GRMZM2G085547 or GRMZM5G807350 or GRMZM2G085547 or GRMZM2G013783 or GRMZM2G085547 or GRMZM2G003724 or GRMZM2G085547 or GRMZM2G054361 or GRMZM2G366919 or GRMZM2G127591 or GRMZM2G366919 or GRMZM2G014934 or GRMZM2G366919 or gln6 or GRMZM2G366919 or GRMZM5G850455 or GRMZM2G366919 or GRMZM2G004222 or GRMZM2G366919 or GRMZM2G083016 or GRMZM2G366919 or GRMZM5G811022 or GRMZM2G366919 or GRMZM2G051806 or GRMZM2G366919 or GRMZM2G089136 or GRMZM2G366919 or GRMZM2G382914 or GRMZM2G366919 or GRMZM2G047028 or GRMZM2G366919 or GRMZM5G807350 or GRMZM2G366919 or GRMZM2G013783 or GRMZM2G366919 or GRMZM2G003724 or GRMZM2G366919 or GRMZM2G054361 or GRMZM2G127591 or GRMZM2G014934 or GRMZM2G127591 or gln6 or GRMZM2G127591 or GRMZM5G850455 or GRMZM2G127591 or GRMZM2G004222 or GRMZM2G127591 or GRMZM2G083016 or GRMZM2G127591 or GRMZM5G811022 or GRMZM2G127591 or GRMZM2G051806 or GRMZM2G127591 or GRMZM2G089136 or GRMZM2G127591 or GRMZM2G382914 or GRMZM2G127591 or GRMZM2G047028 or GRMZM2G127591 or GRMZM5G807350 or GRMZM2G127591 or GRMZM2G013783 or GRMZM2G127591 or GRMZM2G003724 or GRMZM2G127591 or GRMZM2G054361 or GRMZM2G014934 or gln6 or GRMZM2G014934 or GRMZM5G850455 or GRMZM2G014934 or GRMZM2G004222 or GRMZM2G014934 or GRMZM2G083016 or GRMZM2G014934 or GRMZM5G811022 or GRMZM2G014934 or GRMZM2G051806 or GRMZM2G014934 or GRMZM2G089136 or GRMZM2G014934 or GRMZM2G382914 or GRMZM2G014934 or GRMZM2G047028 or GRMZM2G014934 or GRMZM5G807350 or GRMZM2G014934 or GRMZM2G013783 or GRMZM2G014934 or GRMZM2G003724 or GRMZM2G014934 or GRMZM2G054361 or gln6 or GRMZM5G850455 or gln6 or GRMZM2G004222 or gln6 or GRMZM2G083016 or gln6 or GRMZM5G811022 or gln6 or GRMZM2G051806 or gln6 or GRMZM2G089136 or gln6 or GRMZM2G382914 or gln6 or GRMZM2G047028 or gln6 or GRMZM5G807350 or gln6 or GRMZM2G013783 or gln6 or GRMZM2G003724 or gln6 or GRMZM2G054361 or GRMZM5G850455 or GRMZM2G004222 or GRMZM5G850455 or GRMZM2G083016 or GRMZM5G850455 or GRMZM5G811022 or GRMZM5G850455 or GRMZM2G051806 or GRMZM5G850455 or GRMZM2G089136 or GRMZM5G850455 or GRMZM2G382914 or GRMZM5G850455 or GRMZM2G047028 or GRMZM5G850455 or GRMZM5G807350 or GRMZM5G850455 or GRMZM2G013783 or GRMZM5G850455 or GRMZM2G003724 or GRMZM5G850455 or GRMZM2G054361 or GRMZM2G004222 or GRMZM2G083016 or GRMZM2G004222 or GRMZM5G811022 or GRMZM2G004222 or GRMZM2G051806 or GRMZM2G004222 or GRMZM2G089136 or GRMZM2G004222 or GRMZM2G382914 or GRMZM2G004222 or GRMZM2G047028 or GRMZM2G004222 or GRMZM5G807350 or GRMZM2G004222 or GRMZM2G013783 or GRMZM2G004222 or GRMZM2G003724 or GRMZM2G004222 or GRMZM2G054361 or GRMZM2G083016 or GRMZM5G811022 or GRMZM2G083016 or GRMZM2G051806 or GRMZM2G083016 or GRMZM2G089136 or GRMZM2G083016 or GRMZM2G382914 or GRMZM2G083016 or GRMZM2G047028 or GRMZM2G083016 or GRMZM5G807350 or GRMZM2G083016 or GRMZM2G013783 or GRMZM2G083016 or GRMZM2G003724 or GRMZM2G083016 or GRMZM2G054361 or GRMZM5G811022 or GRMZM2G051806 or GRMZM5G811022 or GRMZM2G089136 or GRMZM5G811022 or GRMZM2G382914 or GRMZM5G811022 or GRMZM2G047028 or GRMZM5G811022 or GRMZM5G807350 or GRMZM5G811022 or GRMZM2G013783 or GRMZM5G811022 or GRMZM2G003724 or GRMZM5G811022 or GRMZM2G054361 or GRMZM2G051806 or GRMZM2G089136 or GRMZM2G051806 or GRMZM2G382914 or GRMZM2G051806 or GRMZM2G047028 or GRMZM2G051806 or GRMZM5G807350 or GRMZM2G051806 or GRMZM2G013783 or GRMZM2G051806 or GRMZM2G003724 or GRMZM2G051806 or GRMZM2G054361 or GRMZM2G089136 or GRMZM2G382914 or GRMZM2G089136 or GRMZM2G047028 or GRMZM2G089136 or GRMZM5G807350 or GRMZM2G089136 or GRMZM2G013783 or GRMZM2G089136 or GRMZM2G003724 or GRMZM2G089136 or GRMZM2G054361 or GRMZM2G382914 or GRMZM2G047028 or GRMZM2G382914 or GRMZM5G807350 or GRMZM2G382914 or GRMZM2G013783 or GRMZM2G382914 or GRMZM2G003724 or GRMZM2G382914 or GRMZM2G054361 or GRMZM2G047028 or GRMZM5G807350 or GRMZM2G047028 or GRMZM2G013783 or GRMZM2G047028 or GRMZM2G003724 or GRMZM2G047028 or GRMZM2G054361 or GRMZM5G807350 or GRMZM2G013783 or GRMZM5G807350 or GRMZM2G003724 or GRMZM5G807350 or GRMZM2G054361 or GRMZM2G013783 or GRMZM2G003724 or GRMZM2G013783 or GRMZM2G054361 or GRMZM2G003724 or GRMZM2G054361 or GRMZM2G083016

105. D-glucose 1-epimerase (fwd) (R01602[p]_FWD)
   Alpha-D-Glucose -> Beta-D-Glucose  (compartment p)
   Genes: AC155417.2_FG009 or GRMZM2G100452 or GRMZM2G056629 or GRMZM2G047592 or GRMZM2G125233 or GRMZM2G315401 or GRMZM2G041356 or GRMZM2G092621 or GRMZM5G898915

106. D-glucose 1-epimerase (rev) (R01602[p]_REV)
   Beta-D-Glucose -> Alpha-D-Glucose  (compartment p)
   Genes: AC155417.2_FG009 or GRMZM2G100452 or GRMZM2G056629 or GRMZM2G047592 or GRMZM2G125233 or GRMZM2G315401 or GRMZM2G041356 or GRMZM2G092621 or GRMZM5G898915

107. beta-D-Glucose 6-phosphate ketol-isomerase (fwd) (R03321_mod[d]_FWD)
   Beta-D-Glucose 6-Phosphate -> D-Fructose 6-Phosphate  (d)
   Genes: GRMZM2G036650 or GRMZM2G169326 or GRMZM2G162078 or GRMZM2G169326 or GRMZM2G140614 or GRMZM2G169326 or GRMZM2G412899 or GRMZM2G169326 or GRMZM2G076075 or GRMZM2G169326 or phi1 or GRMZM2G162078 or GRMZM2G140614 or GRMZM2G162078 or GRMZM2G412899 or GRMZM2G162078 or GRMZM2G076075 or GRMZM2G162078 or phi1 or GRMZM2G140614 or GRMZM2G412899 or GRMZM2G140614 or GRMZM2G076075 or GRMZM2G140614 or phi1 or GRMZM2G412899 or GRMZM2G076075 or GRMZM2G412899 or phi1 or GRMZM2G076075 or phi1

108. beta-D-Glucose 6-phosphate ketol-isomerase (rev) (R03321_mod[d]_REV)
   D-Fructose 6-Phosphate -> Beta-D-Glucose 6-Phosphate  (d)
   Genes: GRMZM2G036650 or GRMZM2G169326 or GRMZM2G162078 or GRMZM2G169326 or GRMZM2G140614 or GRMZM2G169326 or GRMZM2G412899 or GRMZM2G169326 or GRMZM2G076075 or GRMZM2G169326 or phi1 or GRMZM2G162078 or GRMZM2G140614 or GRMZM2G162078 or GRMZM2G412899 or GRMZM2G162078 or GRMZM2G076075 or GRMZM2G162078 or phi1 or GRMZM2G140614 or GRMZM2G412899 or GRMZM2G140614 or GRMZM2G076075 or GRMZM2G140614 or phi1 or GRMZM2G412899 or GRMZM2G076075 or GRMZM2G412899 or phi1 or GRMZM2G076075 or phi1

109. enzyme N6-(dihydrolipoyl)lysine NAD+ oxidoreductase (fwd) (R07618[m]_FWD)
   NAD + Enzyme N6-(Dihydrolipoyl)Lysine -> H+ + NADH + Enzyme N6-(Lipoyl)Lysine  (mitochondrion)
   Genes: AC191387.3_FG009 or GRMZM2G145595 or AC191387.3_FG009 or GRMZM2G152958 or AC191387.3_FG009 or GRMZM2G165176 or AC191387.3_FG009 or GRMZM2G015132 or AC191387.3_FG009 or GRMZM2G082664 or GRMZM2G145595 or GRMZM2G152958 or GRMZM2G145595 or GRMZM2G165176 or GRMZM2G145595 or GRMZM2G015132 or GRMZM2G145595 or GRMZM2G082664 or GRMZM2G152958 or GRMZM2G165176 or GRMZM2G152958 or GRMZM2G015132 or GRMZM2G152958 or GRMZM2G082664 or GRMZM2G165176 or GRMZM2G015132 or GRMZM2G165176 or GRMZM2G082664 or GRMZM2G015132 or GRMZM2G082664

110. enzyme N6-(dihydrolipoyl)lysine NAD+ oxidoreductase (rev) (R07618[m]_REV)
   H+ + NADH + Enzyme N6-(Lipoyl)Lysine -> NAD + Enzyme N6-(Dihydrolipoyl)Lysine  (mitochondrion)
   Genes: AC191387.3_FG009 or GRMZM2G145595 or AC191387.3_FG009 or GRMZM2G152958 or AC191387.3_FG009 or GRMZM2G165176 or AC191387.3_FG009 or GRMZM2G015132 or AC191387.3_FG009 or GRMZM2G082664 or GRMZM2G145595 or GRMZM2G152958 or GRMZM2G145595 or GRMZM2G165176 or GRMZM2G145595 or GRMZM2G015132 or GRMZM2G145595 or GRMZM2G082664 or GRMZM2G152958 or GRMZM2G165176 or GRMZM2G152958 or GRMZM2G015132 or GRMZM2G152958 or GRMZM2G082664 or GRMZM2G165176 or GRMZM2G015132 or GRMZM2G165176 or GRMZM2G082664 or GRMZM2G015132 or GRMZM2G082664

111. enzyme N6-(dihydrolipoyl)lysine NAD+ oxidoreductase (fwd) (R07618[n]_FWD)
   NAD + Enzyme N6-(Dihydrolipoyl)Lysine -> H+ + NADH + Enzyme N6-(Lipoyl)Lysine  (nucleus)
   Genes: AC191387.3_FG009 or GRMZM2G145595 or AC191387.3_FG009 or GRMZM2G152958 or AC191387.3_FG009 or GRMZM2G165176 or AC191387.3_FG009 or GRMZM2G015132 or AC191387.3_FG009 or GRMZM2G082664 or GRMZM2G145595 or GRMZM2G152958 or GRMZM2G145595 or GRMZM2G165176 or GRMZM2G145595 or GRMZM2G015132 or GRMZM2G145595 or GRMZM2G082664 or GRMZM2G152958 or GRMZM2G165176 or GRMZM2G152958 or GRMZM2G015132 or GRMZM2G152958 or GRMZM2G082664 or GRMZM2G165176 or GRMZM2G015132 or GRMZM2G165176 or GRMZM2G082664 or GRMZM2G015132 or GRMZM2G082664

112. enzyme N6-(dihydrolipoyl)lysine NAD+ oxidoreductase (rev) (R07618[n]_REV)
   H+ + NADH + Enzyme N6-(Lipoyl)Lysine -> NAD + Enzyme N6-(Dihydrolipoyl)Lysine  (nucleus)
   Genes: AC191387.3_FG009 or GRMZM2G145595 or AC191387.3_FG009 or GRMZM2G152958 or AC191387.3_FG009 or GRMZM2G165176 or AC191387.3_FG009 or GRMZM2G015132 or AC191387.3_FG009 or GRMZM2G082664 or GRMZM2G145595 or GRMZM2G152958 or GRMZM2G145595 or GRMZM2G165176 or GRMZM2G145595 or GRMZM2G015132 or GRMZM2G145595 or GRMZM2G082664 or GRMZM2G152958 or GRMZM2G165176 or GRMZM2G152958 or GRMZM2G015132 or GRMZM2G152958 or GRMZM2G082664 or GRMZM2G165176 or GRMZM2G015132 or GRMZM2G165176 or GRMZM2G082664 or GRMZM2G015132 or GRMZM2G082664